One subsystem of P2_A5 (Mvgnu/glyclact), a genome-scale metabolic model of an organism or community that the file does not name: 5 reactions and 10 genes.
The model file names no subsystems; reactions are grouped by the subsystem or pathway that their identifiers have in BiGG, VMH, KEGG or MetaCyc, so a group may be only a fragment of its pathway.

1. CELLBpts_2
   Cellobiose [extracellular space] + 2 H+ [cytosol] + Phosphoenolpyruvate [cytosol] → Cellobiose 6 phosphate C12H21O14P [cytosol] + Pyruvate [cytosol]
   Genes: AIJAFFKC_00496 or AIJAFFKC_02048 or AIJAFFKC_02240 or (AIJAFFKC_00496 and AIJAFFKC_00498) or (AIJAFFKC_00948 and AIJAFFKC_02240)

2. GLCADpts
   Alpha D-glucose [extracellular space] + Phosphoenolpyruvate [cytosol] → Alpha-D-glucose 6 phosphate [cytosol] + Pyruvate [cytosol]
   Genes: AIJAFFKC_01552

3. MAN6Gpts
   H2O [cytosol] + 2(alpha-D-Mannosyl-6-phosphate)-D-glycerate [extracellular space] + Phosphoenolpyruvate [cytosol] → 3 H+ [cytosol] + 2(alpha-D-Mannosyl-6-phosphate)-D-glycerate [cytosol] + Phosphate [cytosol] + Pyruvate [cytosol]

4. D-sorbitol transport via PEP:Pyr PTS
   Phosphoenolpyruvate [cytosol] + D-Sorbitol [extracellular space] → Pyruvate [cytosol] + D-Sorbitol 6-phosphate [cytosol]
   Genes: AIJAFFKC_00865 or AIJAFFKC_02901 or (AIJAFFKC_00832 and AIJAFFKC_00865) or (AIJAFFKC_02900 and AIJAFFKC_02901)

5. UACCpts
   H2O [cytosol] + Phosphoenolpyruvate [cytosol] + UDP-N-acetyl-3-O-(1-carboxyvinyl)-D-glucosamine [extracellular space] → 3 H+ [cytosol] + Phosphate [cytosol] + Pyruvate [cytosol] + UDP-N-acetyl-3-O-(1-carboxyvinyl)-D-glucosamine [cytosol]

Genes: AIJAFFKC_00496, AIJAFFKC_02048, AIJAFFKC_02240, AIJAFFKC_00498, AIJAFFKC_00948, AIJAFFKC_01552, AIJAFFKC_00865, AIJAFFKC_02901, AIJAFFKC_00832, AIJAFFKC_02900

Subsystem: PEP-dependent transporter